Path2Models BMID000000140761: Glycerolipid metabolism
Organism: Prochlorococcus marinus (strain MIT 9303)
13 reactions and 10 genes.
The model assigns no subsystems; reactions are grouped by the KEGG pathway of their KEGG reaction, so a group may be only a fragment of its pathway. Arrows are two-way because the pipeline did not curate directions.

reaction | equation | compartment | EC | gene rule | PMID
ATP:(R)-glycerate 3-phosphotransferase | H(+) + 3-phospho-D-glycerate + ADP <-> D-glycerate + ATP | intracellular | 2.7.1.31 | P9303_14561 | -
D-Glyceraldehyde:NAD+ oxidoreductase | H2O + D-glyceraldehyde + NAD(+) <-> 2 H(+) + NADH(2-) + D-glycerate | intracellular | 1.2.1.3 | P9303_21711 | -
glycerol:NAD+ 2-oxidoreductase | H(+) + NADH(2-) + glycerone <-> NAD(+) + alditol | intracellular | 1.1.1.1, 1.1.1.14, 1.1.1.287, 1.1.1.6, 1.1.99.22 | P9303_09901 | -
glycerol:NADP+ 2-oxidoreductase (glycerone-forming) | H(+) + glycerone + NADPH <-> NADP(+) + alditol | intracellular | 1.1.1.-, 1.1.1.156 | P9303_09901 | -
UDP-6-sulfo-6-deoxyglucose sulfohydrolase | H2O + UDP-alpha-D-6-sulfoquinovose <-> UDP-D-glucose(2-) + HSO(3)(-) | intracellular | 3.13.1.1 | P9303_00511 | -
UDPglucose:1,2-diacylglycerol 3-D-glucosyltransferase | H(+) + UDP + 3-D-Glucosyl-1,2-diacylglycerol <-> UDP-D-glucose(2-) + 1,2-diacyl-sn-glycerol | intracellular | 2.4.1.157 | P9303_00631 | -
triacylglycerol acylhydrolase | H2O + a triacylglycerol <-> H(+) + 1,2-diacyl-sn-glycerol + fatty acid anion | intracellular | 3.1.1.3, 3.1.1.34, 3.1.1.79 | P9303_18471 | -
1,2-diacyl-sn-glycerol acylhydrolase | H2O + 1,2-diacyl-sn-glycerol <-> H(+) + a monoacylglycerol + fatty acid anion | intracellular | 3.1.1.-, 3.1.1.3, 3.1.1.79 | P9303_18471 | -
ATP:1,2-diacylglycerol 3-phosphotransferase | H(+) + a 1,2-diacylglycerol-3-phosphate + ADP <-> ATP + 1,2-diacyl-sn-glycerol | intracellular | 2.7.1.107 | P9303_27411 | -
1,2-diacyl-sn-glycerol 3-phosphate phosphohydrolase | 1,2-diacyl-sn-glycerol + phosphate <-> a 1,2-diacylglycerol-3-phosphate + H2O | intracellular | 3.1.3.4, 3.1.3.81 | P9303_27411 | -
acyl-CoA:1-acyl-sn-glycerol-3-phosphate 2-O-acyltransferase | a 1,2-diacylglycerol-3-phosphate + CoA <-> 1-acyl-sn-glycerol 3-phosphate + acyl-CoA | intracellular | 2.3.1.51 | P9303_26571 | -
acyl-CoA:sn-glycerol-3-phosphate 1-O-acyltransferase | CoA + 1-acyl-sn-glycerol 3-phosphate <-> acyl-CoA + sn-glycerol 3-phosphate(2-) | intracellular | 2.3.1.15 | P9303_05631 or P9303_26541 | -
acyl-CoA:1,2-diacyl-sn-glycerol O-acyltransferase | CoA + a triacylglycerol <-> acyl-CoA + 1,2-diacyl-sn-glycerol | intracellular | 2.3.1.20 | P9303_18471 | -